Organism: Mus musculus
Category: Metabolite Pathway / Metabolic
Propagated by homology from SMP0042492

## Description
A triglyceride (TG, triacylglycerol, TAG, or triacylglyceride) is an ester derived from glycerol and three fatty acids. Triglycerides are the main constituents of body fat in humans and other animals, as well as vegetable fat. They are also present in the blood to enable the bidirectional transference of adipose fat and blood glucose from the liver, and are a major component of human skin oils (Wikipedia). De novo biosynthesis of triglycerides is also known as the phosphatidic acid pathway, and it is mainly associated with the liver and adipose tissue. All membrane-localized enzymes are coloured dark green in the image. First, dihydroxyacetone phosphate (or glycerone phosphate) from glycolysis is used by the cytosolic enzyme glycerol-3-phosphate dehydrogenase [NAD(+)] to synthesize sn-glycerol 3-phosphate. Second, the mitochondrial outer membrane enzyme glycerol-3-phosphate acyltransferase esterifies an acyl-group to the sn-1 position of sn-glycerol 3-phosphate to form 1-acyl-sn-glycerol 3-phosphate (lysophosphatidic acid or LPA). The next three steps are localized to the endoplasmic reticulum membrane. The enzyme 1-acyl-sn-glycerol-3-phosphate acyltransferase converts LPA into phosphatidic acid (1,2-diacyl-sn-glycerol 3-phosphate) by esterifying an acyl-group to the sn-2 position of the glycerol backbone. Next, magnesium-dependent phosphatidate phosphatase catalyzes the conversion of phosphatidic acid into diacylglycerol. Last, the enzyme diacylglycerol O-acyltransferase synthesizes triacylglycerol from diacylglycerol and a fatty acyl-CoA.

## Reactions and transport
1. NADH + Dihydroxyacetone phosphate + Hydrogen Ion => NAD + Glycerol 3-phosphate; enzyme: Glycerol-3-phosphate dehydrogenase [NAD(+)], cytoplasmic (Gpd1)
2. Isotetracosanoyl-CoA + Glycerol 3-phosphate => Coenzyme A + LPA(i-24:0/0:0); enzyme: Glycerol-3-phosphate acyltransferase 1, mitochondrial (Gpam)
3. Transport: LPA(i-24:0/0:0) [Mitochondrial Outer Membrane] => LPA(i-24:0/0:0) [Endoplasmic Reticulum Membrane]
4. Lauroyl-CoA + LPA(i-24:0/0:0) => Coenzyme A + PA(i-24:0/12:0); enzyme: 1-acyl-sn-glycerol-3-phosphate acyltransferase beta (Agpat2)
5. Water + PA(i-24:0/12:0) => DG(i-24:0/12:0/0:0) + Phosphate; enzyme: Phosphatidate phosphatase LPIN1 (Lpin1)
6. Anteisotridecanoyl-CoA + DG(i-24:0/12:0/0:0) => Coenzyme A + TG(i-24:0/12:0/a-13:0); enzyme: Diacylglycerol O-acyltransferase 1 (Dgat1)

## Linked pathways
Glycolysis via Dihydroxyacetone phosphate

## Proteins
Diacylglycerol O-acyltransferase 1 (Dgat1, Q9Z2A7); Glycerol-3-phosphate acyltransferase 1, mitochondrial (Gpam, Q61586); Phosphatidate phosphatase LPIN1 (Lpin1, Q91ZP3); 1-acyl-sn-glycerol-3-phosphate acyltransferase beta (Agpat2, Q8K3K7); Glycerol-3-phosphate dehydrogenase [NAD(+)], cytoplasmic (Gpd1, P13707)

## Metabolites
Anteisotridecanoyl-CoA; Coenzyme A; DG(i-24:0/12:0/0:0); Dihydroxyacetone phosphate; Glycerol 3-phosphate; Hydrogen Ion; Isotetracosanoyl-CoA; LPA(i-24:0/0:0); Lauroyl-CoA; NAD; NADH; PA(i-24:0/12:0); Phosphate; TG(i-24:0/12:0/a-13:0); Water

## References
PMID 8944226, PMID 3027100, PMID 3755721, PMID 3015943, PMID 11792863, PMID 11138012, PMID 16141072

Pathway: De Novo Triacylglycerol Biosynthesis TG(i-24:0/12:0/a-13:0) (SMP0104379, PW105419)